Gut microbiome atlas model msp_0522: genome-scale metabolic model of Anaerotruncus colihominis (metagenomic species pangenome msp_0522)
An automatically built model of a metagenomic species pangenome from the Human Gut Microbiome Atlas. It has no gene rules.

The model has 1614 reactions, 1575 metabolites and 0 genes. Metabolites by compartment: cytosol 1430, boundary 144, extracellularC 1.
The model file names no subsystems; reactions are grouped by the subsystem or pathway that their identifiers have in BiGG, VMH, KEGG or MetaCyc, so a group may be only a fragment of its pathway.

Subsystems (reactions, genes):
- Reactions with no subsystem: 447, 0
- Transport: 156, 0
- Exchange and demand reactions: 135, 0
- Purine metabolism: 61, 0
- Pyrimidine metabolism: 48, 0
- Fatty acid biosynthesis: 39, 0
- Porphyrin and chlorophyll metabolism: 34, 0
- Cysteine and methionine metabolism: 32, 0
- Nicotinate and nicotinamide metabolism: 24, 0
- Glycine, serine and threonine metabolism: 21, 0
- Galactose metabolism: 21, 0
- Amino sugar and nucleotide sugar metabolism: 20, 0
- Glycolysis / Gluconeogenesis: 18, 0
- Arginine and proline metabolism: 18, 0
- Pentose and glucuronate interconversions: 18, 0
- Aminoacyl-tRNA biosynthesis: 18, 0
- Alanine, aspartate and glutamate metabolism: 17, 0
- Pentose phosphate pathway: 17, 0
- Terpenoid backbone biosynthesis: 16, 0
- Starch and sucrose metabolism: 14, 0
- One carbon pool by folate: 14, 0
- Lysine biosynthesis: 13, 0
- Phenylalanine, tyrosine and tryptophan biosynthesis: 13, 0
- Glycerolipid metabolism: 13, 0
- Glycerophospholipid metabolism: 12, 0
- Fatty Acid Degradation: 11, 0
- Pantothenate and CoA biosynthesis: 10, 0
- Thiamine metabolism: 10, 0
- Propanoate metabolism: 10, 0
- Fructose and mannose metabolism: 10, 0
- Valine, leucine and isoleucine biosynthesis: 10, 0
- Peptidoglycan biosynthesis: 10, 0
- Pyruvate metabolism: 9, 0
- Phenylalanine metabolism: 9, 0
- Citrate cycle (TCA cycle): 9, 0
- Glyoxylate and dicarboxylate metabolism: 9, 0
- Tryptophan metabolism: 9, 0
- Ubiquinone and other terpenoid-quinone biosynthesis: 9, 0
- Valine, leucine and isoleucine degradation: 9, 0
- Ascorbate and aldarate metabolism: 9, 0
- Drug metabolism - other enzymes: 9, 0
- Streptomycin biosynthesis: 8, 0
- Cyanoamino acid metabolism: 8, 0
- Tyrosine metabolism: 8, 0
- Methane metabolism: 8, 0
- Butanoate metabolism: 8, 0
- Nitrogen metabolism: 7, 0
- Vitamin B6 metabolism: 7, 0
- Folate biosynthesis: 7, 0
- Histidine metabolism: 7, 0
- Selenocompound metabolism: 7, 0
- Chloroalkane and chloroalkene degradation: 6, 0
- Riboflavin metabolism: 5, 0
- Aminobenzoate degradation: 5, 0
- Chlorocyclohexane and chlorobenzene degradation: 5, 0
- beta-Alanine metabolism: 4, 0
- Glutathione metabolism: 4, 0
- Inositol phosphate metabolism: 4, 0
- Primary bile acid biosynthesis: 4, 0
- Sphingolipid metabolism: 4, 0
- alpha-Linolenic acid metabolism: 4, 0
- D-Glutamine and D-glutamate metabolism: 3, 0
- Lysine degradation: 3, 0
- Sulfur metabolism: 3, 0
- D-Arginine and D-ornithine metabolism: 3, 0
- Nitrotoluene degradation: 3, 0
- Taurine and hypotaurine metabolism: 2, 0
- D-Alanine metabolism: 2, 0
- Synthesis and degradation of ketone bodies: 2, 0
- Phosphonate and phosphinate metabolism: 2, 0
- Carbon fixation in photosynthetic organisms: 2, 0
- Biotin metabolism: 2, 0
- Benzoate degradation: 2, 0
- 4-hydroxyphenylacetate degradation: 2, 0
- L-idonate degradation: 2, 0
- Steroid biosynthesis: 2, 0
- Lipopolysaccharide biosynthesis: 2, 0
- Styrene degradation: 2, 0
- Atrazine degradation: 2, 0
- Butirosin and neomycin biosynthesis: 2, 0
- Biosynthesis of vancomycin group antibiotics: 2, 0
- Naphthalene degradation: 2, 0
- adenosylcobalamin biosynthesis II (aerobic): 2, 0
- glycine betaine biosynthesis IV (from glycine): 2, 0
- Penicillin and cephalosporin biosynthesis: 2, 0
- superpathway of fatty acid biosynthesis II (plant): 2, 0
- (aminomethyl)phosphonate degradation: 1, 0
- pyruvate fermentation to acetate and lactate I: 1, 0
- superoxide radicals degradation: 1, 0
- Carbon fixation pathways in prokaryotes: 1, 0
- superpathway of chorismate metabolism: 1, 0
- S-methyl-5-thio-alpha-D-ribose 1-phosphate degradation II: 1, 0
- sorbitol biosynthesis II: 1, 0
- beta-alanine biosynthesis II: 1, 0
- glycerol degradation V: 1, 0
- choline-O-sulfate degradation: 1, 0
- Fatty acid elongation: 1, 0
- superpathway of (Kdo)2-lipid A biosynthesis: 1, 0
- succinoglycan biosynthesis: 1, 0
- D-arabinose degradation II: 1, 0
- sedoheptulose bisphosphate bypass: 1, 0
- L-lysine biosynthesis I: 1, 0
- glycocholate metabolism (bacteria): 1, 0
- superpathway of pentose and pentitol degradation: 1, 0
- superpathway of seleno-compound metabolism: 1, 0
- Caprolactam degradation: 1, 0
- Steroid hormone biosynthesis: 1, 0
- lactose degradation II: 1, 0
- Phenylpropanoid biosynthesis: 1, 0
- poly(ribitol phosphate) wall teichoic acid biosynthesis I (B. subtilis): 1, 0
- acetyl-CoA fermentation to butanoate II: 1, 0
- Biosynthesis of ansamycins: 1, 0
- Bisphenol degradation: 1, 0
- oxalate degradation II: 1, 0
- long-chain fatty acid activation: 1, 0
- hydrogen oxidation II (aerobic, NAD): 1, 0
- S-adenosyl-L-methionine cycle I: 1, 0
- Ether lipid metabolism: 1, 0
- Salmonella enterica serotype O:4 O antigen biosynthesis (group B1): 1, 0
- Glycosphingolipid biosynthesis - ganglio series: 1, 0
- hydrogen oxidation III (anaerobic, NADP): 1, 0
- UREA CYCLE: 1, 0
- vancomycin resistance I: 1, 0
- Biosynthesis of unsaturated fatty acids: 1, 0
- Lipoic acid metabolism: 1, 0
- superpathway of cytosolic glycolysis (plants), pyruvate dehydrogenase and TCA cycle: 1, 0
- spermine and spermidine degradation I: 1, 0
- Xylene degradation: 1, 0
- superpathway of phospholipid biosynthesis I (bacteria): 1, 0
- 1,5-anhydrofructose degradation: 1, 0
- sulfide oxidation III (persulfide dioxygenase): 1, 0
- ketogluconate metabolism: 1, 0
- ATP biosynthesis: 1, 0
- L-leucine degradation I: 1, 0

Biomass reaction Biomass_Bacteria: 54.613 H2O + 59.98 ATP + 0.001787 NAD + 4.5e-05 NADH + 0.000335 NADPH + 0.000112 NADP + 0.000168 CoA + 0.01128 NH3 + 0.000223 FAD + 0.000223 Pyridoxal phosphate + 0.000223 S-Adenosyl-L-methionine + 0.000279 Acetyl-CoA + 0.2557 L-Glutamate + 0.000223 Heme + 0.003008 Mn2+ + 0.5953 Glycine + 0.003008 Zn2+ + 0.4991 L-Alanine + 0.2091 GTP + 0.3334 L-Lysine + 0.2342 L-Aspartate + 0.000223 GSH + 0.00376 Sulfate + 0.2874 L-Arginine + 0.1298 CTP + 0.2557 L-Glutamine + 0.2097 L-Serine + 0.000223 TPP + 0.003008 Cu2+ + 0.1493 L-Methionine + 0.1401 UTP + 0.004512 Ca2+ + 0.05523 L-Tryptophan + 0.18 L-Phenylalanine + 0.134 L-Tyrosine + 3.1e-05 Malonyl-CoA + 9.8e-05 Succinyl-CoA + 0.08899 L-Cysteine + 0.000223 Tetrahydrofolate + 0.004512 Cl- + 0.4378 L-Leucine + 0.02481 dATP + 0.03327 Putrescine + 0.0921 L-Histidine + 0.000223 5-10-Methylenetetrahydrofolate + 0.2148 L-Proline + 0.2342 L-Asparagine + 0.003008 Co2+ + 0.4119 L-Valine + 0.2465 L-Threonine + 0.000223 10-Formyltetrahydrofolate + 0.000223 Chorismate + 0.000223 Riboflavin + 0.02561 dGTP + 0.007519 Mg + 0.006744 Spermidine + 0.2823 L-Isoleucine + 0.000223 5-Methyltetrahydrofolate + 0.02561 dCTP + 0.02481 TTP + 0.000223 Siroheme + 5.5e-05 Bactoprenyl diphosphate + 0.006767 Fe2+ + 0.006767 fe3 + 0.001345 two linked disacharide tripeptide murein units (uncrosslinked, middle of chain) + 0.000605 two disacharide linked murein units, tripeptide crosslinked tetrapeptide (A2pm->D-ala) (middle of chain) + 0.005381 two linked disacharide tetrapeptide murein units (uncrosslinked, middle of chain) + 0.005448 two disacharide linked murein units, tetrapeptide corsslinked tetrapeptide (A2pm->D-ala) (middle of chain) + 0.000673 three disacharide linked murein units (tetrapeptide crosslinked tetrapeptide (A2pm->D-ala) & tetrapeptide corsslinked tetrapeptide (A2pm->D-ala)) (middle of chain) => 59.81 ADP + 58.8062 Phosphate + 0.7498 PPi + 59.81 H+ + Biomass